SRR22360834_bin.7 (ParkinsonLab/Chicken_microbiome): dTDP-L-rhamnose biosynthesis
Organism: an organism or community that the file does not name
5 reactions and 1 gene.

reaction | equation | compartment | EC | gene rule | PMID
alpha-D-Glucose 1-phosphate 1,6-phosphomutase | Glucose-1-phosphate <-> D-glucose-6-phosphate | cytosol | 5.4.2.2, 2.7.5.1 | k141_14207_11166_9643 | -
D-Ribose 1,5-phosphomutase | Ribose 1-phosphate <-> ribose-5-phosphate | cytosol | 5.4.2.2, 2.7.5.1 | k141_14207_11166_9643 | -
alpha-D-Hexose 1-phosphate 1,6-phosphomutase | alpha-D-Hexose 1-phosphate <-> alpha-D-Hexose 6-phosphate | cytosol | 5.4.2.2, 2.7.5.1 | k141_14207_11166_9643 | -
alpha-D-glucose 1,6-phosphomutase | Glucose-1-phosphate <-> beta-D-Glucose 6-phosphate | cytosol | 5.4.2.2, 2.7.5.1 | k141_14207_11166_9643 | -
D-Ribose 1,5-phosphomutase | Ribose 1-phosphate <-> alpha-D-Ribose 5-phosphate | cytosol | 5.4.2.2, 2.7.5.1 | k141_14207_11166_9643 | -